One subsystem of v4.1.2 (Halion1/dFBA-Y.lipo), a genome-scale metabolic model of Yarrowia lipolytica: 32 reactions and 15 genes.

- acetyl-CoA + ATP + bicarbonate → ADP + H+ + phosphate + malonyl-CoA in the mitochondrion. acetyl-Coa carboxylase (EC 6.3.4.14, 6.4.1.2), encoded by YALI0C11407g. PMID 14761959. Reaction included due to bidirectional BLAST with S. cerevisiae gene, added by getModelFromHomology
- ACP1 + malonyl-CoA ⇌ carboxyacetyl-ACP + CoA in the mitochondrion. malonyl-CoA-ACP transacylase (EC 2.3.1.39), encoded by (YALI0F30679g and YALI0A19096g and YALI0C19624g and YALI0D14850g) or (YALI0D24629g and YALI0F29975g and YALI0E18590g). PMID 15387819. Reaction curated in iYali4.0
- acetyl-ACP + carboxyacetyl-ACP + H+ → CO2 + ACP1 + acetoacetyl-ACP in the mitochondrion. B-ketoacyl-ACP synthase (acetoacetyl-ACP) (EC 2.3.1.41), encoded by (YALI0F30679g and YALI0D14850g) or (YALI0F30679g and YALI0D24629g). PMID 8412701. Reaction included due to orthology and bidirectional BLAST with S. cerevisiae gene, added by getModelFromHomology, manual curated grRules
- H+ + NADPH + acetoacetyl-ACP → NADP(+) + 3-hydroxybutanoyl-ACP in the mitochondrion. 3-oxoacyl-ACP reductase (3-hydroxybutanoyl-ACP) (EC 1.1.1.100), encoded by YALI0C19965g or YALI0D05929g or YALI0F29975g. PMID 9388293. Reaction included due to orthology with S. cerevisiae gene, added by getModelFromHomology
- carboxyacetyl-ACP + H+ + butanoyl-ACP → CO2 + ACP1 + 3-oxo-hexanoyl-ACP in the mitochondrion. B-ketoacyl-ACP synthase (3-oxo-hexanoyl-ACP) (EC 2.3.1.41), encoded by (YALI0F30679g and YALI0D14850g) or (YALI0F30679g and YALI0D24629g). PMID 8412701. Reaction included due to orthology and bidirectional BLAST with S. cerevisiae gene, added by getModelFromHomology, manual curated grRules
- H+ + NADPH + 3-oxo-hexanoyl-ACP → NADP(+) + 3-hydroxyhexanoyl-ACP in the mitochondrion. 3-oxoacyl-ACP reductase (3-hydroxyhexanoyl-ACP) (EC 1.1.1.100), encoded by YALI0C19965g or YALI0D05929g or YALI0F29975g. PMID 9388293. Reaction included due to orthology with S. cerevisiae gene, added by getModelFromHomology
- carboxyacetyl-ACP + H+ + hexanoyl-ACP → CO2 + ACP1 + 3-oxo-octanoyl-ACP in the mitochondrion. B-ketoacyl-ACP synthase (3-oxo-octanoyl-ACP) (EC 2.3.1.41), encoded by (YALI0F30679g and YALI0D14850g) or (YALI0F30679g and YALI0D24629g). PMID 8412701. Reaction included due to orthology and bidirectional BLAST with S. cerevisiae gene, added by getModelFromHomology, manual curated grRules
- H+ + NADPH + 3-oxo-octanoyl-ACP → NADP(+) + 3-hydroxyoctanoyl-ACP in the mitochondrion. 3-oxoacyl-ACP reductase (3-hydroxyoctanoyl-ACP) (EC 1.1.1.100), encoded by YALI0C19965g or YALI0D05929g or YALI0F29975g. PMID 9388293. Reaction included due to orthology with S. cerevisiae gene, added by getModelFromHomology
- acetyl-CoA + ATP + bicarbonate → ADP + H+ + malonyl-CoA + phosphate in the cytoplasm. acetyl-CoA carboxylase, reaction (EC 6.3.4.14), encoded by YALI0E30591g and YALI0C11407g. Reaction included due to orthology and bidirectional BLAST with S. cerevisiae gene, added by getModelFromHomology
- acetyl-CoA + 21 H+ + 7 malonyl-CoA + 14 NADPH → 7 CO2 + 7 CoA + 7 H2O + 14 NADP(+) + palmitoyl-CoA in the cytoplasm. fatty-acyl-CoA synthase (n-C16:0CoA) (EC 2.3.1.86), encoded by YALI0B15059g and YALI0B19382g. PMID 22345606. Reaction included due to orthology and bidirectional BLAST with S. cerevisiae gene, added by getModelFromHomology
- acetyl-CoA + 24 H+ + 8 malonyl-CoA + 16 NADPH → 8 CO2 + 8 CoA + 8 H2O + 16 NADP(+) + stearoyl-CoA in the cytoplasm. fatty-acyl-CoA synthase (n-C18:0CoA) (EC 2.3.1.86), encoded by YALI0B15059g and YALI0B19382g. PMID 22345606. Reaction included due to orthology and bidirectional BLAST with S. cerevisiae gene, added by getModelFromHomology
- ATP + CoA + decanoate ⇌ AMP + decanoyl-CoA + diphosphate in the peroxisome. fatty-acid--CoA ligase (decanoate) (EC 6.2.1.3), encoded by YALI0E16016g. Reaction included due to orthology with S. cerevisiae gene
- ATP + CoA + laurate ⇌ AMP + lauroyl-CoA + diphosphate in the peroxisome. fatty-acid--CoA ligase (dodecanoate) (EC 6.2.1.3), encoded by YALI0E16016g. Reaction included due to orthology with S. cerevisiae gene
- ATP + CoA + palmitate ⇌ AMP + palmitoyl-CoA + diphosphate in the peroxisome. fatty-acid--CoA ligase (hexadecanoate) (EC 6.2.1.3), encoded by YALI0E16016g. Reaction included due to orthology with S. cerevisiae gene
- ATP + CoA + octanoate ⇌ AMP + octanoyl-CoA + diphosphate in the peroxisome. fatty-acid--CoA ligase (octanoate) (EC 6.2.1.3), encoded by YALI0E16016g. Reaction included due to orthology with S. cerevisiae gene
- ATP + CoA + myristate ⇌ AMP + myristoyl-CoA + diphosphate in the peroxisome. fatty-acid--CoA ligase (tetradecanoate) (EC 6.2.1.3), encoded by YALI0E16016g. Reaction included due to orthology with S. cerevisiae gene
- CoA + ATP + laurate ⇌ lauroyl-CoA + AMP + diphosphate in the endoplasmic reticulum membrane. fatty-acid--CoA ligase (dodecanoate), ER membrane (EC 6.2.1.3), encoded by YALI0D17864g. PMID 22345606. Reaction included due to orthology and bidirectional BLAST with S. cerevisiae gene, added by getModelFromHomology
- CoA + ATP + myristate ⇌ myristoyl-CoA + AMP + diphosphate in the endoplasmic reticulum membrane. fatty-acid--CoA ligase (tetradecanoate), ER membrane (EC 6.2.1.3), encoded by YALI0D17864g. PMID 22345606. Reaction included due to orthology and bidirectional BLAST with S. cerevisiae gene, added by getModelFromHomology
- CoA + ATP + palmitate ⇌ palmitoyl-CoA + AMP + diphosphate in the endoplasmic reticulum membrane. fatty-acid--CoA ligase (hexadecanoate), ER membrane (EC 6.2.1.3), encoded by YALI0D17864g. PMID 22345606. Reaction included due to orthology and bidirectional BLAST with S. cerevisiae gene, added by getModelFromHomology
- CoA + ATP + palmitoleate ⇌ palmitoleoyl-CoA + AMP + diphosphate in the endoplasmic reticulum membrane. fatty-acid--CoA ligase (hexadecenoate), ER membrane (EC 6.2.1.3), encoded by YALI0D17864g. PMID 22345606. Reaction included due to orthology and bidirectional BLAST with S. cerevisiae gene, added by getModelFromHomology
- CoA + ATP + stearate ⇌ stearoyl-CoA + AMP + diphosphate in the endoplasmic reticulum membrane. fatty-acid--CoA ligase (octadecanoate), ER membrane (EC 6.2.1.3), encoded by YALI0D17864g. PMID 22345606. Reaction included due to orthology and bidirectional BLAST with S. cerevisiae gene, added by getModelFromHomology
- CoA + ATP + oleate ⇌ oleoyl-CoA + AMP + diphosphate in the endoplasmic reticulum membrane. fatty-acid--CoA ligase (octadecenoate), ER membrane (EC 6.2.1.3), encoded by YALI0D17864g. PMID 22345606. Reaction included due to orthology and bidirectional BLAST with S. cerevisiae gene, added by getModelFromHomology
- CoA + ATP + laurate ⇌ diphosphate + AMP + lauroyl-CoA in the lipid particle. fatty-acid--CoA ligase (dodecanoate), lipid particle (EC 6.2.1.3), encoded by YALI0D17864g. PMID 22345606. Reaction included due to orthology and bidirectional BLAST with S. cerevisiae gene, added by getModelFromHomology
- CoA + ATP + myristate ⇌ diphosphate + AMP + myristoyl-CoA in the lipid particle. fatty-acid--CoA ligase (tetradecanoate), lipid particle (EC 6.2.1.3), encoded by YALI0D17864g. PMID 22345606. Reaction included due to orthology and bidirectional BLAST with S. cerevisiae gene, added by getModelFromHomology
- CoA + ATP + palmitate ⇌ diphosphate + AMP + palmitoyl-CoA in the lipid particle. fatty-acid--CoA ligase (hexadecanoate), lipid particle (EC 6.2.1.3), encoded by YALI0D17864g. PMID 22345606. Reaction included due to orthology and bidirectional BLAST with S. cerevisiae gene, added by getModelFromHomology
- CoA + ATP + palmitoleate ⇌ diphosphate + AMP + palmitoleoyl-CoA in the lipid particle. fatty-acid--CoA ligase (hexadecenoate), lipid particle (EC 6.2.1.3), encoded by YALI0D17864g. PMID 22345606. Reaction included due to orthology and bidirectional BLAST with S. cerevisiae gene, added by getModelFromHomology
- CoA + ATP + stearate ⇌ diphosphate + AMP + stearoyl-CoA in the lipid particle. fatty-acid--CoA ligase (octadecanoate), lipid particle (EC 6.2.1.3), encoded by YALI0D17864g. PMID 22345606. Reaction included due to orthology and bidirectional BLAST with S. cerevisiae gene, added by getModelFromHomology
- CoA + ATP + oleate ⇌ diphosphate + AMP + oleoyl-CoA in the lipid particle. fatty-acid--CoA ligase (octadecenoate), lipid particle (EC 6.2.1.3), encoded by YALI0D17864g. PMID 22345606. Reaction included due to orthology and bidirectional BLAST with S. cerevisiae gene, added by getModelFromHomology
- ATP + CoA + arachidate ⇌ AMP + diphosphate + icosanoyl-CoA in the cell envelope. fatty-acid--CoA ligase (arachidate), cell envelope (EC 6.2.1.3), encoded by YALI0D17864g. PMID 22345606. Reaction included due to orthology and bidirectional BLAST with S. cerevisiae gene, added by getModelFromHomology
- ATP + CoA + behenate ⇌ AMP + diphosphate + docosanoyl-CoA in the cell envelope. fatty-acid--CoA ligase (behenate), cell envelope (EC 6.2.1.3), encoded by YALI0D17864g. PMID 22345606. Reaction included due to orthology and bidirectional BLAST with S. cerevisiae gene, added by getModelFromHomology
- ATP + CoA + lignoceric acid ⇌ AMP + diphosphate + tetracosanoyl-CoA in the cell envelope. fatty-acid--CoA ligase (lignoceric acid), cell envelope (EC 6.2.1.3), encoded by YALI0D17864g. PMID 22345606. Reaction included due to orthology and bidirectional BLAST with S. cerevisiae gene, added by getModelFromHomology
- ATP + CoA + cerotic acid ⇌ AMP + diphosphate + hexacosanoyl-CoA in the cell envelope. fatty-acid--CoA ligase (cerotic acid), cell envelope (EC 6.2.1.3), encoded by YALI0D17864g. PMID 22345606. Reaction included due to orthology and bidirectional BLAST with S. cerevisiae gene, added by getModelFromHomology

Subsystem: Fatty acid biosynthesis